Sphingomonas_phyllosphaerae_5_2_SEED_model (roschlec/phdproject): Tryptophan metabolism
Organism: Sphingomonas phyllosphaerae
9 reactions and 8 genes.
The model file names no subsystems; reactions are grouped by the subsystem or pathway that their identifiers have in BiGG, VMH, KEGG or MetaCyc, so a group may be only a fragment of its pathway.

1. 5-Hydroxykynurenamine decarboxy-lyase, EC 4.1.1.28
   CO2 + 5-Hydroxykynurenamine <-> H+ + 5-Hydroxykynurenine  (cytosol_0)
   Genes: fig|6666666.260994.peg.379

2. 3-Hydroxy-L-kynurenine hydrolase, EC 3.7.1.3
   H2O + 3-Hydroxy-L-kynurenine -> L-Alanine + H+ + 3-Hydroxyanthranilate  (cytosol_0)
   Genes: fig|6666666.260994.peg.2269

3. Hydorogen-peroxide:hydrogen-peroxide oxidoreductase, EC 1.11.1.21, 1.11.1.6
   4 O2 + 2 3-Hydroxyanthranilate <-> 2 H2O2 + 2 H+ + 2 O2- + Cinnavalininate  (cytosol_0)
   Genes: fig|6666666.260994.peg.1462 or fig|6666666.260994.peg.3319 or fig|6666666.260994.peg.267

4. L-Tryptophan decarboxy-lyase, EC 4.1.1.105, 4.1.1.28
   L-Tryptophan + H+ -> CO2 + Tryptamine  (cytosol_0)
   Genes: fig|6666666.260994.peg.379

5. rxn03366, EC 1.2.1.-
   H2O + NADP + 5-(2'-Formylethyl)-4,6-dihydroxypicolinate <-> NADPH + 2 H+ + 5-(2'-Carboxyethyl)-4,6-dihydroxypicolinate  (cytosol_0)
   Genes: fig|6666666.260994.peg.1651

6. rxn03365, EC 1.2.1.-
   H2O + NAD + 5-(2'-Formylethyl)-4,6-dihydroxypicolinate <-> NADH + 2 H+ + 5-(2'-Carboxyethyl)-4,6-dihydroxypicolinate  (cytosol_0)
   Genes: fig|6666666.260994.peg.1651

7. 5-Hydroxy-L-tryptophan decarboxy-lyase, EC 4.1.1.28
   H+ + 5-Hydroxy-L-tryptophan <-> CO2 + Serotonin  (cytosol_0)
   Genes: fig|6666666.260994.peg.379

8. Indole-3-acetamide amidohydrolase, EC 3.5.1.4
   H2O + Indole-3-acetamide -> NH3 + Indoleacetate  (cytosol_0)
   Genes: fig|6666666.260994.peg.1773

9. L-tryptophan:oxygen 2,3-oxidoreductase (decyclizing), EC 1.13.11.11, 1.13.11.52
   O2 + L-Tryptophan -> N-Formylkynurenine  (cytosol_0)
   Genes: fig|6666666.260994.peg.2270 or fig|6666666.260994.peg.2270

Genes: fig|6666666.260994.peg.1462, fig|6666666.260994.peg.3319, fig|6666666.260994.peg.267, fig|6666666.260994.peg.379, fig|6666666.260994.peg.2269, fig|6666666.260994.peg.1651, fig|6666666.260994.peg.1773, fig|6666666.260994.peg.2270